Eubacterium saphenum ATCC 49989 (cgj-tang/MAMBO_MCMC_run): Nucleotide Metabolism
Organism: Eubacterium saphenum ATCC 49989
3 reactions and 2 genes.
The model file names no subsystems; reactions are grouped by the subsystem or pathway that their identifiers have in BiGG, VMH, KEGG or MetaCyc, so a group may be only a fragment of its pathway.

reaction | equation | compartment | EC | gene rule | PMID
adenylate kinase (Inorganic triphosphate) | AMP + triphosphate(5-) ⇌ ADP + Diphosphate | cytosol | 2.7.4.3 | g.2572.peg.458 [g27] | -
Phosphoribosylaminoimidazole carboxylase | 5-amino-1-(5-phospho-D-ribosyl)imidazole + ATP + Bicarbonate → 5-amino-1-(5-phospho-D-ribosyl)imidazole-4-carboxylate + ADP + H+ + phosphate | cytosol | 4.1.1.21 | 592031.3.peg.16 [g33] | -
CTP synthase (NH3) | ATP + Ammonium + UTP → ADP + CTP + 2 H+ + phosphate | cytosol | 6.3.4.2 | - | -